A KEGG organism pathway
Organism: Escherichia coli O157:H7 TW14359 (EHEC) (Prokaryotes > Bacteria > Enterobacteria > Escherichia)
Genes are placed on KEGG's reference pathway by orthology. The organism may not use every step.

## Reaction sequence 1
(1) L-Aspartate => 4-Phospho-L-aspartate. ATP + L-Aspartate <=> ADP + 4-Phospho-L-aspartate (R00480, EC 2.7.2.4). Catalysed by aspartate kinase: lysC (ECSP_5100); bifunctional aspartokinase / homoserine dehydrogenase 1: ECSP_0002; bifunctional aspartokinase / homoserine dehydrogenase 2: metL (ECSP_5010).
(2) 4-Phospho-L-aspartate => L-Aspartate 4-semialdehyde. L-Aspartate 4-semialdehyde + Orthophosphate + NADP+ <=> 4-Phospho-L-aspartate + NADPH + H+ (R02291, EC 1.2.1.11). Catalysed by aspartate-semialdehyde dehydrogenase: asd (ECSP_4387).
(3) L-Aspartate 4-semialdehyde => (2S,4S)-4-Hydroxy-2,3,4,5-tetrahydrodipicolinate. L-Aspartate 4-semialdehyde + Pyruvate <=> (2S,4S)-4-Hydroxy-2,3,4,5-tetrahydrodipicolinate + H2O (R10147, EC 4.3.3.7). Catalysed by 4-hydroxy-tetrahydrodipicolinate synthase: dapA (ECSP_3417).
(4) (2S,4S)-4-Hydroxy-2,3,4,5-tetrahydrodipicolinate => 2,3,4,5-Tetrahydrodipicolinate. 2,3,4,5-Tetrahydrodipicolinate + NAD+ + H2O <=> (2S,4S)-4-Hydroxy-2,3,4,5-tetrahydrodipicolinate + NADH + H+ (R04198, EC 1.17.1.8). Catalysed by 4-hydroxy-tetrahydrodipicolinate reductase: dapB (ECSP_0032). Alternatively: 2,3,4,5-Tetrahydrodipicolinate + NADP+ + H2O <=> (2S,4S)-4-Hydroxy-2,3,4,5-tetrahydrodipicolinate + NADPH + H+ (R04199, EC 1.17.1.8). Catalysed by 4-hydroxy-tetrahydrodipicolinate reductase: dapB.
(5) 2,3,4,5-Tetrahydrodipicolinate => N-Succinyl-2-L-amino-6-oxoheptanedioate. Succinyl-CoA + 2,3,4,5-Tetrahydrodipicolinate + H2O <=> CoA + N-Succinyl-2-L-amino-6-oxoheptanedioate (R04365, EC 2.3.1.117). Catalysed by 2,3,4,5-tetrahydropyridine-2,6-dicarboxylate N-succinyltransferase: dapD (ECSP_0165).
(6) N-Succinyl-2-L-amino-6-oxoheptanedioate <=> N-Succinyl-LL-2,6-diaminoheptanedioate. N-Succinyl-LL-2,6-diaminoheptanedioate + 2-Oxoglutarate <=> N-Succinyl-2-L-amino-6-oxoheptanedioate + L-Glutamate (R04475, EC 2.6.1.17). Catalysed by acetylornithine/N-succinyldiaminopimelate aminotransferase: argD (ECSP_4317).
(7) N-Succinyl-LL-2,6-diaminoheptanedioate => LL-2,6-Diaminoheptanedioate. N-Succinyl-LL-2,6-diaminoheptanedioate + H2O <=> Succinate + LL-2,6-Diaminoheptanedioate (R02734, EC 3.5.1.18). Catalysed by succinyl-diaminopimelate desuccinylase: dapE (ECSP_3410).
(8) LL-2,6-Diaminoheptanedioate <=> meso-2,6-Diaminoheptanedioate (R02735, EC 5.1.1.7). Catalysed by diaminopimelate epimerase: dapF (ECSP_4861).
(9) meso-2,6-Diaminoheptanedioate => L-Lysine. meso-2,6-Diaminoheptanedioate <=> L-Lysine + CO2 (R00451, EC 4.1.1.20). Catalysed by diaminopimelate decarboxylase: lysA (ECSP_3791).

## Further reactions
meso-2,6-Diaminoheptanedioate => UDP-N-acetylmuramoyl-L-alanyl-gamma-D-glutamyl-meso-2,6-diaminopimelate. ATP + UDP-N-acetylmuramoyl-L-alanyl-D-glutamate + meso-2,6-Diaminoheptanedioate <=> ADP + Orthophosphate + UDP-N-acetylmuramoyl-L-alanyl-gamma-D-glutamyl-meso-2,6-diaminopimelate (R02788, EC 6.3.2.13). Catalysed by UDP-N-acetylmuramoyl-L-alanyl-D-glutamate--2,6-diaminopimelate ligase: murE (ECSP_0088).
UDP-N-acetylmuramoyl-L-alanyl-gamma-D-glutamyl-meso-2,6-diaminopimelate => UDP-N-acetylmuramoyl-L-alanyl-D-glutamyl-6-carboxy-L-lysyl-D-alanyl-D-alanine. ATP + UDP-N-acetylmuramoyl-L-alanyl-gamma-D-glutamyl-meso-2,6-diaminopimelate + D-Alanyl-D-alanine <=> ADP + Orthophosphate + UDP-N-acetylmuramoyl-L-alanyl-D-glutamyl-6-carboxy-L-lysyl-D-alanyl-D-alanine (R04617, EC 6.3.2.10). Catalysed by UDP-N-acetylmuramoyl-tripeptide--D-alanyl-D-alanine ligase: murF (ECSP_0089).
L-Homoserine <=> L-Aspartate 4-semialdehyde. L-Homoserine + NAD+ <=> L-Aspartate 4-semialdehyde + NADH + H+ (R01773, EC 1.1.1.3). Catalysed by bifunctional aspartokinase / homoserine dehydrogenase 1: ECSP_0002; bifunctional aspartokinase / homoserine dehydrogenase 2: metL.
L-Homoserine <=> L-Aspartate 4-semialdehyde. L-Homoserine + NADP+ <=> L-Aspartate 4-semialdehyde + NADPH + H+ (R01775, EC 1.1.1.3). Catalysed by bifunctional aspartokinase / homoserine dehydrogenase 1: ECSP_0002; bifunctional aspartokinase / homoserine dehydrogenase 2: metL.

Name of this pathway: Lysine biosynthesis - Escherichia coli O157:H7 TW14359 (EHEC)
KEGG pathway etw00300
Class: Metabolism > Amino acid metabolism

## Modules complete in this genome
Lysine biosynthesis, succinyl-DAP pathway, aspartate => lysine (M00016)
